One subsystem of blankName (JBiaggi/GECKO), a genome-scale metabolic model of Yarrowia lipolytica CLIB122: 40 reactions.

1. ceramide-2' (sphinganine:n-C24:0OH) transport
   ceramide-2'-(C24) [endoplasmic reticulum] <-> ceramide-2'-(C24) [Golgi]

2. ceramide-2' (sphinganine:n-C26:0OH) transport
   ceramide-2'-(C26) [endoplasmic reticulum] <-> ceramide-2'-(C26) [Golgi]

3. ceramide-3 (Phytosphingosine:n-C24:0OH) transport
   ceramide-3-(C24) [endoplasmic reticulum] <-> ceramide-3-(C24) [Golgi]

4. ceramide-3 (Phytosphingosine:n-C26:0OH) transport
   ceramide-3-(C26) [endoplasmic reticulum] <-> ceramide-3-(C26) [Golgi]

5. ceramide transport
   ceramide-1-(C24) [Golgi] <-> ceramide-1-(C24) [endoplasmic reticulum]

6. ceramide transport
   ceramide-2-(C24) [Golgi] <-> ceramide-2-(C24) [endoplasmic reticulum]

7. ceramide transport
   ceramide-4-(C24) [Golgi] <-> ceramide-4-(C24) [endoplasmic reticulum]

8. ceramide transport
   ceramide-1-(C26) [Golgi] <-> ceramide-1-(C26) [endoplasmic reticulum]

9. ceramide transport
   ceramide-2-(C26) [Golgi] <-> ceramide-2-(C26) [endoplasmic reticulum]

10. ceramide transport
   ceramide-4-(C26) [Golgi] <-> ceramide-4-(C26) [endoplasmic reticulum]

11. IPC transport
   inositol-P-ceramide A (C24) [Golgi] <-> inositol-P-ceramide A (C24) [endoplasmic reticulum]

12. IPC transport
   inositol-P-ceramide B (C24) [Golgi] <-> inositol-P-ceramide B (C24) [endoplasmic reticulum]

13. IPC transport
   inositol-P-ceramide B' (C24) [Golgi] <-> inositol-P-ceramide B' (C24) [endoplasmic reticulum]

14. IPC transport
   inositol-P-ceramide C (C24) [Golgi] <-> inositol-P-ceramide C (C24) [endoplasmic reticulum]

15. IPC transport
   inositol-P-ceramide D (C24) [Golgi] <-> inositol-P-ceramide D (C24) [endoplasmic reticulum]

16. IPC transport
   inositol-P-ceramide A (C26) [Golgi] <-> inositol-P-ceramide A (C26) [endoplasmic reticulum]

17. IPC transport
   inositol-P-ceramide B (C26) [Golgi] <-> inositol-P-ceramide B (C26) [endoplasmic reticulum]

18. IPC transport
   inositol-P-ceramide B' (C26) [Golgi] <-> inositol-P-ceramide B' (C26) [endoplasmic reticulum]

19. IPC transport
   inositol-P-ceramide C (C26) [Golgi] <-> inositol-P-ceramide C (C26) [endoplasmic reticulum]

20. IPC transport
   inositol-P-ceramide D (C26) [Golgi] <-> inositol-P-ceramide D (C26) [endoplasmic reticulum]

21. M(IP)2C transport
   inositol phosphomannosylinositol phosphoceramide A (C24) [Golgi] <-> inositol phosphomannosylinositol phosphoceramide A (C24) [endoplasmic reticulum]

22. M(IP)2C transport
   inositol phosphomannosylinositol phosphoceramide B (C24) [Golgi] <-> inositol phosphomannosylinositol phosphoceramide B (C24) [endoplasmic reticulum]

23. M(IP)2C transport
   inositol phosphomannosylinositol phosphoceramide B' (C24) [Golgi] <-> inositol phosphomannosylinositol phosphoceramide B' (C24) [endoplasmic reticulum]

24. M(IP)2C transport
   inositol phosphomannosylinositol phosphoceramide C (C24) [Golgi] <-> inositol phosphomannosylinositol phosphoceramide C (C24) [endoplasmic reticulum]

25. M(IP)2C transport
   inositol phosphomannosylinositol phosphoceramide D (C24) [Golgi] <-> inositol phosphomannosylinositol phosphoceramide D (C24) [endoplasmic reticulum]

26. M(IP)2C transport
   inositol phosphomannosylinositol phosphoceramide A (C26) [Golgi] <-> inositol phosphomannosylinositol phosphoceramide A (C26) [endoplasmic reticulum]

27. M(IP)2C transport
   inositol phosphomannosylinositol phosphoceramide B (C26) [Golgi] <-> inositol phosphomannosylinositol phosphoceramide B (C26) [endoplasmic reticulum]

28. M(IP)2C transport
   inositol phosphomannosylinositol phosphoceramide B' (C26) [Golgi] <-> inositol phosphomannosylinositol phosphoceramide B' (C26) [endoplasmic reticulum]

29. M(IP)2C transport
   inositol phosphomannosylinositol phosphoceramide C (C26) [Golgi] <-> inositol phosphomannosylinositol phosphoceramide C (C26) [endoplasmic reticulum]

30. M(IP)2C transport
   inositol phosphomannosylinositol phosphoceramide D (C26) [Golgi] <-> inositol phosphomannosylinositol phosphoceramide D (C26) [endoplasmic reticulum]

31. MIPC transport
   mannosylinositol phosphorylceramide A (C24) [Golgi] <-> mannosylinositol phosphorylceramide A (C24) [endoplasmic reticulum]

32. MIPC transport
   mannosylinositol phosphorylceramide B (C24) [Golgi] <-> mannosylinositol phosphorylceramide B (C24) [endoplasmic reticulum]

33. MIPC transport
   mannosylinositol phosphorylceramide B' (C24) [Golgi] <-> mannosylinositol phosphorylceramide B' (C24) [endoplasmic reticulum]

34. MIPC transport
   mannosylinositol phosphorylceramide C (C24) [Golgi] <-> mannosylinositol phosphorylceramide C (C24) [endoplasmic reticulum]

35. MIPC transport
   mannosylinositol phosphorylceramide D (C24) [Golgi] <-> mannosylinositol phosphorylceramide D (C24) [endoplasmic reticulum]

36. MIPC transport
   mannosylinositol phosphorylceramide A (C26) [Golgi] <-> mannosylinositol phosphorylceramide A (C26) [endoplasmic reticulum]

37. MIPC transport
   mannosylinositol phosphorylceramide B (C26) [Golgi] <-> mannosylinositol phosphorylceramide B (C26) [endoplasmic reticulum]

38. MIPC transport
   mannosylinositol phosphorylceramide B' (C26) [Golgi] <-> mannosylinositol phosphorylceramide B' (C26) [endoplasmic reticulum]

39. MIPC transport
   mannosylinositol phosphorylceramide C (C26) [Golgi] <-> mannosylinositol phosphorylceramide C (C26) [endoplasmic reticulum]

40. MIPC transport
   mannosylinositol phosphorylceramide D (C26) [Golgi] <-> mannosylinositol phosphorylceramide D (C26) [endoplasmic reticulum]

Subsystem: Transport, ER to Golgi